Lactobacillus casei T71499 (Tjmoutinho/Lactobacillus): Folate biosynthesis
Organism: Lacticaseibacillus casei T71499
4 reactions and 2 genes.
The model file names no subsystems; reactions are grouped by the subsystem or pathway that their identifiers have in BiGG, VMH, KEGG or MetaCyc, so a group may be only a fragment of its pathway.

- NADH + H+ + Dihydrobiopterin <-> NAD + Tetrahydrobiopterin in the cytosol. 5,6,7,8-tetrahydrobiopterin:NAD+ oxidoreductase (EC 1.5.1.34, 1.6.99.7), encoded by 1051658_._3_._peg_._1508.
- NADPH + H+ + Dihydrobiopterin <-> NADP + Tetrahydrobiopterin in the cytosol. 5,6,7,8-tetrahydrobiopterin:NADP+ oxidoreductase (EC 1.5.1.34), encoded by 1051658_._3_._peg_._1508.
- ATP + L-Glutamate + Dihydropteroate -> ADP + Phosphate + H+ + Dihydrofolate in the cytosol. 7,8-dihydropteroate:L-glutamate ligase (ADP-forming) (EC 6.3.2.12, 6.3.2.17), encoded by 1051658_._3_._peg_._1287 and 1051658_._3_._peg_._1287.
- ATP + L-Glutamate + Tetrahydrofolate -> ADP + Phosphate + H+ + THF-L-glutamate in the cytosol. Tetrahydrofolate:L-glutamate gamma-ligase (ADP-forming) (EC 6.3.2.17), encoded by 1051658_._3_._peg_._1287 and 1051658_._3_._peg_._1287.